Organism: Homo sapiens
Category: Metabolic

Summary
A triglyceride (TG, triacylglycerol, TAG, or triacylglyceride) is an ester derived from glycerol and three fatty acids. Triglycerides are the main constituents of body fat in humans and other animals, as well as vegetable fat. They are also present in the blood to enable the bidirectional transference of adipose fat and blood glucose from the liver, and are a major component of human skin oils. (Wikipedia) De novo biosynthesis of triglycerides is also known as the phosphatidic acid pathway, and it is mainly associated with the liver and adipose tissue. All membrane-localized enzymes are coloured dark green in the image. First, dihydroxyacetone phosphate (or glycerone phosphate) from glycolysis is used by the cytosolic enzyme glycerol-3-phosphate dehydrogenase [NAD(+)] to synthesize sn-glycerol 3-phosphate. Second, the mitochondrial outer membrane enzyme glycerol-3-phosphate acyltransferase esterifies an acyl-group to the sn-1 position of sn-glycerol 3-phosphate to form 1-acyl-sn-glycerol 3-phosphate (lysophosphatidic acid or LPA). The next three steps are localized to the endoplasmic reticulum membrane. The enzyme 1-acyl-sn-glycerol-3-phosphate acyltransferase converts LPA into phosphatidic acid (1,2-diacyl-sn-glycerol 3-phosphate) by esterifying an acyl-group to the sn-2 position of the glycerol backbone. Next, magnesium-dependent phosphatidate phosphatase catalyzes the conversion of phosphatidic acid into diacylglycerol. Last, the enzyme diacylglycerol O-acyltransferase synthesizes triacylglycerol from diacylglycerol and a fatty acyl-CoA.

Reactions
1. NADH + Dihydroxyacetone phosphate + Hydrogen Ion => NAD + Glycerol 3-phosphate; enzyme: Glycerol-3-phosphate dehydrogenase [NAD(+)], cytoplasmic (GPD1)
2. Meadoyl-CoA + Glycerol 3-phosphate => Coenzyme A + LPA(20:3(5Z,8Z,11Z)/0:0); enzyme: Glycerol-3-phosphate acyltransferase 1, mitochondrial (GPAM)
3. Oleoyl-CoA + LPA(20:3(5Z,8Z,11Z)/0:0) => Coenzyme A + PA(20:3(5Z,8Z,11Z)/18:1(9Z)); enzyme: 1-acyl-sn-glycerol-3-phosphate acyltransferase alpha (AGPAT1)
4. Water + PA(20:3(5Z,8Z,11Z)/18:1(9Z)) => DG(20:3(5Z,8Z,11Z)/18:1(9Z)/0:0) + Phosphate; enzyme: Phosphatidate phosphatase LPIN1 (LPIN1)
5. Arachidonyl-CoA + DG(20:3(5Z,8Z,11Z)/18:1(9Z)/0:0) => Coenzyme A + TG(20:3(5Z,8Z,11Z)/18:1(9Z)/20:4(5Z,8Z,11Z,14Z)); enzyme: Diacylglycerol O-acyltransferase 1 (DGAT1)

Linked pathways
Glycolysis via Dihydroxyacetone phosphate

Proteins
Glycerol-3-phosphate acyltransferase 1, mitochondrial (GPAM, Q9HCL2); Glycerol-3-phosphate dehydrogenase [NAD(+)], cytoplasmic (GPD1, P21695); 1-acyl-sn-glycerol-3-phosphate acyltransferase alpha (AGPAT1, Q99943); Diacylglycerol O-acyltransferase 1 (DGAT1, O75907); Phosphatidate phosphatase LPIN1 (LPIN1, Q14693)

Metabolites
Arachidonyl-CoA; Coenzyme A; DG(20:3(5Z,8Z,11Z)/18:1(9Z)/0:0); Dihydroxyacetone phosphate; Glycerol 3-phosphate; Hydrogen Ion; LPA(20:3(5Z,8Z,11Z)/0:0); Meadoyl-CoA; NAD; NADH; Oleoyl-CoA; PA(20:3(5Z,8Z,11Z)/18:1(9Z)); Phosphate; TG(20:3(5Z,8Z,11Z)/18:1(9Z)/20:4(5Z,8Z,11Z,14Z)); Water

References
PMID 18238778, PMID 21873652, PMID 16214399, PMID 8944226, PMID 24549054, PMID 7772607, PMID 14702039, PMID 17974005

Pathway: De Novo Triacylglycerol Biosynthesis TG(20:3(5Z,8Z,11Z)/18:1(9Z)/20:4(5Z,8Z,11Z,14Z)) (SMP0023149, PW024024)